A KEGG organism pathway
Organism: Candidatus Endolissoclinum faulkneri L5 (Prokaryotes > Bacteria > Alphaproteobacteria > Endolissoclinum)
Projected from a reference pathway through KEGG orthologs, so not all of it need apply to this organism.

Reactions:
- 1-Acyl-sn-glycerol 3-phosphate => Phosphatidate. Phosphatidate + CoA <=> 1-Acyl-sn-glycerol 3-phosphate + Acyl-CoA (R02241, EC 2.3.1.51). Catalysed by 1-acyl-sn-glycerol-3-phosphate acyltransferase: plsC (P856_448).
- Acyl phosphate + sn-Glycerol 3-phosphate => 1-Acyl-sn-glycerol 3-phosphate. Acyl phosphate + sn-Glycerol 3-phosphate <=> 1-Acyl-sn-glycerol 3-phosphate + Orthophosphate (R12241, EC 2.3.1.275). Catalysed by acyl phosphate:glycerol-3-phosphate acyltransferase: plsY (P856_775).
- D-Glyceraldehyde <=> D-Glycerate. D-Glyceraldehyde + NAD+ + H2O <=> D-Glycerate + NADH + H+ (R01752, EC 1.2.1.3). Catalysed by aldehyde dehydrogenase (NAD+): P856_637.
- Acyl-[acyl-carrier protein] => Acyl phosphate. Acyl-[acyl-carrier protein] + Orthophosphate <=> Acyl phosphate + Acyl-carrier protein (R12240, EC 2.3.1.274). Catalysed by phosphate acyltransferase: plsX (P856_488).

This pathway is Glycerolipid metabolism - Candidatus Endolissoclinum faulkneri L5.
KEGG pathway efk00561
Class: Metabolism > Lipid metabolism
